One subsystem of iJDZ836 (ModelSEED/ModelSEEDDatabase), a genome-scale metabolic model of Neurospora crassa OR74A: 3 reactions and 1 gene.

- 5-phospho-alpha-D-ribose 1-diphosphate + guanine → diphosphate + GMP in the cytosol. GUANPRIBOSYLTRAN-RXN (EC 2.4.2.8), encoded by NCU05542 [NCU05542.5].
- guanine + alpha-D-ribose-1-phosphate → guanosine + phosphate in the cytosol. RXN0-5199 (EC 2.4.2.1), no gene assigned.
- guanosine + ATP → GMP + ADP + H+ in the cytosol. GUANOSINEKIN-RXN (EC 2.7.1.73), no gene assigned.

Subsystem: xanthine and xanthosine salvage